Galactose metabolism in Yarrowia lipolytica
Subsystem of v4.1.2 (Halion1/dFBA-Y.lipo), a genome-scale metabolic model of Yarrowia lipolytica. It holds 13 reactions and 10 genes.

- ATP + D-galactose -> ADP + alpha-D-galactose 1-phosphate + H+ in the cytoplasm. galactokinase (EC 2.7.1.6), encoded by YALI0C13090g. Reaction included due to orthology and bidirectional BLAST with S. cerevisiae gene, added by getModelFromHomology
- alpha-D-galactose 1-phosphate + H+ + UTP -> diphosphate + UDP-D-galactose in the cytoplasm. galactose-1-phosphate uridylyltransferase (EC 2.7.7.12), encoded by YALI0F23947g. Reaction included due to orthology and bidirectional BLAST with S. cerevisiae gene, added by getModelFromHomology
- UDP-D-glucose <-> UDP-D-galactose in the cytoplasm. UDPglucose 4-epimerase (EC 5.1.3.2, 5.1.3.3), encoded by YALI0E26829g. Reaction included due to orthology and bidirectional BLAST with S. cerevisiae gene, added by getModelFromHomology
- alpha-D-galactose 1-phosphate + UDP-D-glucose <-> D-glucose 1-phosphate + UDP-D-galactose in the cytoplasm. UDPglucose--hexose-1-phosphate uridylyltransferase (EC 2.7.7.12), encoded by YALI0F23947g. Reaction included due to orthology and bidirectional BLAST with S. cerevisiae gene, added by getModelFromHomology
- D-glucose 6-phosphate <-> D-glucose 1-phosphate in the cytoplasm. phosphoglucomutase (EC 5.4.2.2), encoded by YALI0E02090g. PMID 18042468, 8119301. Reaction included due to orthology and bidirectional BLAST with S. cerevisiae gene, added by getModelFromHomology
- D-glucose 1-phosphate + H+ + UTP <-> diphosphate + UDP-D-glucose in the cytoplasm. UTP-glucose-1-phosphate uridylyltransferase (EC 2.7.7.9), encoded by YALI0A02310g. PMID 7588797. Reaction included due to orthology and bidirectional BLAST with S. cerevisiae gene, added by getModelFromHomology
- ATP + D-fructose -> ADP + D-fructose 6-phosphate + H+ in the cytoplasm. hexokinase (D-fructose:ATP) (EC 2.7.1.1), encoded by YALI0B22308g. Reaction included due to bidirectional BLAST with S. cerevisiae gene, added by getModelFromHomology
- ATP + D-fructose 6-phosphate -> ADP + D-fructose 1,6-bisphosphate + H+ in the cytoplasm. phosphofructokinase (EC 2.7.1.11), encoded by YALI0D16357g and YALI0D16357g. PMID 3007939. Reaction included due to bidirectional BLAST with S. cerevisiae gene, added by getModelFromHomology
- ATP + D-glucose -> ADP + D-glucose 6-phosphate + H+ in the cytoplasm. hexokinase (D-glucose:ATP) (EC 2.7.1.1, 2.7.1.2), encoded by YALI0B22308g or YALI0E15488g. PMID 6394965. Reaction included due to bidirectional BLAST with S. cerevisiae gene, added by getModelFromHomology
- ATP + D-mannose -> ADP + D-mannose 6-phosphate + H+ in the cytoplasm. hexokinase (D-mannose:ATP) (EC 2.7.1.1), encoded by YALI0B22308g. Reaction included due to bidirectional BLAST with S. cerevisiae gene, added by getModelFromHomology
- ATP + sedoheptulose 7-phosphate -> ADP + H+ + sedoheptulose 1,7-bisphosphate in the cytoplasm. phosphofructokinase (s7p) (EC 2.7.1.11), encoded by YALI0D16357g and YALI0D16357g. Reaction included due to bidirectional BLAST with S. cerevisiae gene, added by getModelFromHomology
- alpha-D-ribose 1-phosphate <-> ribose-5-phosphate in the cytoplasm. phosphopentomutase (EC 5.4.2.2, 5.4.2.7), encoded by YALI0E02090g or YALI0E02244g. Reaction included due to orthology and bidirectional BLAST with S. cerevisiae gene, added by getModelFromHomology
- H2O + sucrose -> D-fructose + D-glucose in the extracellular. sucrose hydrolyzing enxyme (EC 3.2.1.26), encoded by YALI0E26719g. Reaction included due to orthology and bidirectional BLAST with S. cerevisiae gene, added by getModelFromHomology